Path2Models BMID000000142562: Valine, leucine and isoleucine degradation
Organism: Mycoplasma genitalium M6282
1 reaction and 3 genes.
The model assigns no subsystems; reactions are grouped by the KEGG pathway of their KEGG reaction, so a group may be only a fragment of its pathway. Arrows are two-way because the pipeline did not curate directions.

1. enzyme N6-(dihydrolipoyl)lysine:NAD+ oxidoreductase (MNXR60456_i), EC 1.8.1.4
   H(+) + NADH(2-) + Enzyme N6-(lipoyl)lysine ⇌ dihydrolipoylprotein + NAD(+)  (intracellular)
   Genes: CM3_01730 or CM3_01735 or CM3_01740
   KEGG R07618

Genes: CM3_01730, CM3_01735, CM3_01740